One subsystem of AGORA2 Anaerococcus tetradius MJR8151, a genome-scale metabolic model of Anaerococcus tetradius MJR8151, version 2.01: 137 reactions and 11 genes.

- 14-methyl-hexa-decanoyl-ACP + CoA <-> acyl carrier protein + fa12coa,Anteiso-C17:0 CoA Anteisoheptadecanoyl-CoA in the cytosol. 14-methyl-hexa-decanoyl-ACP[acyl-carrier-protein] transferase (EC 2.3.1.180), no gene assigned. MetaNetX MNXR53361.
- 2-methylbutanoyl-CoA(4-) + acyl carrier protein <-> 2-methylbutanoyl-ACP,2-methylbutyryl-ACP + CoA in the cytosol. 2-methylbutanoyl-CoA[acyl-carrier-protein] transferase (EC 2.3.1.180), no gene assigned. MetaNetX MNXR53357.
- 15-methyl-hexa-decanoyl-ACP + CoA <-> acyl carrier protein + fa11coa, Iso-C17:0 CoA Isoheptadecanoyl-CoA in the cytosol. 15-methyl-hexa-decanoyl-ACP[acyl-carrier-protein] transferase (EC 2.3.1.180), no gene assigned. MetaNetX MNXR53363.
- acyl carrier protein + Isovaleryl-CoA <-> 3-methylbutanoyl-ACP,isovaleryl-ACP + CoA in the cytosol. 3-methylbutanoyl-CoA[acyl-carrier-protein] transferase (EC 2.3.1.180), no gene assigned. MetaNetX MNXR53358.
- 1-isoheptadecanoyl-sn-glycerol 3-phosphate (15-methyl-hexadecanoyl, iso-C17) + fa11coa, Iso-C17:0 CoA Isoheptadecanoyl-CoA -> CoA + 1,2-diisoheptadecanoyl-sn-glycerol 3-phosphate (15-methyl-hexadecanoyl, iso-C17) in the cytosol. isoheptadecanoyl-1-acylglycerol-3-phosphate O-acyltransferase (EC 2.3.1.51), encoded by HMPREF3200_RS05775. MetaNetX MNXR28672.
- CTP + H+ + 1,2-diisoheptadecanoyl-sn-glycerol 3-phosphate (15-methyl-hexadecanoyl, iso-C17) -> CDP-1,2-diisoheptadecanoylglycerol (15-methyl-hexadecanoyl, iso-C17) + Diphosphate in the cytosol. isoheptadecanoyl-phosphatidate cytidylyltransferase (EC 2.7.7.41), encoded by HMPREF3200_RS08880. MetaNetX MNXR80501.
- CDP-1,2-diisoheptadecanoylglycerol (15-methyl-hexadecanoyl, iso-C17) + Glycerol 3-phosphate -> CMP + H+ + Phosphatidylglycerophosphate (15-methyl-hexadecanoyl, iso-C17) in the cytosol. isoheptadecanoyl-CDPdiacylglycerolsn-glycerol-3-phosphate 3-phosphatidyltransferase (EC 2.7.8.5), encoded by HMPREF3200_RS08775. MetaNetX MNXR28716.
- H2O + Phosphatidylglycerophosphate (15-methyl-hexadecanoyl, iso-C17) -> Phosphatidylglycerol (15-methyl-hexadecanoyl, iso-C17) + phosphate in the cytosol. isoheptadecanoyl-Phosphatidylglycerophosphate phosphohydrolase (EC 3.1.3.27), encoded by HMPREF3200_RS04845. MetaNetX MNXR28722.
- 2 Phosphatidylglycerol (15-methyl-hexadecanoyl, iso-C17) <-> cardiolipin (15-methyl-hexadecanoyl, iso-C17) + Glycerol in the cytosol. isoheptadecanoyl-cardiolipin synthase (EC 2.7.8.-), encoded by HMPREF3200_RS02880. MetaNetX MNXR80556.
- 2 Phosphatidylglycerol (ditetradecanoyl, n-C14:0) <-> cardiolipin (tetratetradecanoyl, n-C14:0) + Glycerol in the cytosol. myristoyl-cardiolipin synthase (EC 2.7.8.-), encoded by HMPREF3200_RS02880. MetaNetX MNXR94338.
- 2 Phosphatidylglycerol (dihexadecanoyl, n-C16:0) <-> cardiolipin (tetrahexadecanoyl, n-C16:0) + Glycerol in the cytosol. palmitoyl-cardiolipin synthase (EC 2.7.8.-), encoded by HMPREF3200_RS02880. MetaNetX MNXR80553.
- 2 Phosphatidylglycerol (dioctadecanoyl, n-C18:0) <-> cardiolipin (tetraoctadecanoyl, n-C18:0) + Glycerol in the cytosol. stearoyl-cardiolipin synthase (EC 2.7.8.-), encoded by HMPREF3200_RS02880. MetaNetX MNXR80555.
- 2 Phosphatidylglycerol (12-methyl-tetradecanoyl, anteiso-C15) <-> cardiolipin (12-methyl-tetradecanoyl, anteiso-C15) + Glycerol in the cytosol. anteisopentadecanoyl-cardiolipin synthase (EC 2.7.8.-), encoded by HMPREF3200_RS02880. MetaNetX MNXR80560.
- 2 Phosphatidylglycerol (14-methyl-hexadecanoyl, anteiso-C17) <-> cardiolipin (14-methyl-hexadecanoyl, anteiso-C17) + Glycerol in the cytosol. anteisoheptadecanoyl-cardiolipin synthase (EC 2.7.8.-), encoded by HMPREF3200_RS02880. MetaNetX MNXR80557.
- 2 Phosphatidylglycerol (12-methyltridecanoyl, iso-C14) <-> cardiolipin (12-methyl-tridecanoyl, iso-C14) + Glycerol in the cytosol. isotetradecanoyl-cardiolipin synthase (EC 2.7.8.-), encoded by HMPREF3200_RS02880. MetaNetX MNXR80558.
- 2 Phosphatidylglycerol (13-methyltetradecanoyl, iso-C15) <-> cardiolipin (13-methyl-tetradecanoyl, iso-C15) + Glycerol in the cytosol. isopentadecanoyl-cardiolipin synthase (EC 2.7.8.-), encoded by HMPREF3200_RS02880. MetaNetX MNXR80559.
- 2 Phosphatidylglycerol (14-methylpentadecanoyl, iso-C16) <-> cardiolipin (14-methyl-pentadecanoyl, iso-C16) + Glycerol in the cytosol. isohexadecanoyl-cardiolipin synthase (EC 2.7.8.-), encoded by HMPREF3200_RS02880. MetaNetX MNXR80561.
- ATP + Glycerol -> ADP + Glycerol 3-phosphate + H+ in the cytosol. Glycerol Kinase (EC 2.7.1.30), encoded by HMPREF3200_RS00190. Rhea 21647; KEGG R00847; MetaNetX MNXR100348.
- Dodecanoyl-ACP (n-C12:0ACP) + Glycerol 3-phosphate -> 1-acyl-sn-glycerol 3-phosphate(2-) + acyl carrier protein in the cytosol. glycerol-3-phosphate acyltransferase (C12:0) (EC 2.3.1.15), encoded by HMPREF3200_RS06455 and HMPREF3200_RS04975. MetaNetX MNXR55513.
- 1-acyl-sn-glycerol 3-phosphate(2-) + Dodecanoyl-ACP (n-C12:0ACP) -> acyl carrier protein + 1,2-didodecanoyl-sn-glycerol 3-phosphate in the cytosol. 1-tetradecanoyl-sn-glycerol 3-phosphate O-acyltransferase (n-C12:0) (EC 2.3.1.51), encoded by HMPREF3200_RS05775. MetaNetX MNXR68311.
- CTP + H+ + 1,2-didodecanoyl-sn-glycerol 3-phosphate -> CDP-1,2-didodecanoylglycerol + Diphosphate in the cytosol. CDP-diacylglycerol synthetase (n-C12:0) (EC 2.7.7.41), encoded by HMPREF3200_RS08880. MetaNetX MNXR68647.
- CDP-1,2-didodecanoylglycerol + Glycerol 3-phosphate -> CMP + H+ + Phosphatidylglycerophosphate (didodecanoyl, n-C12:0) in the cytosol. Phosphatidylglycerol synthase (n-C12:0) (EC 2.7.8.5), encoded by HMPREF3200_RS08775. MetaNetX MNXR69692.
- H2O + Phosphatidylglycerophosphate (didodecanoyl, n-C12:0) -> Phosphatidylglycerol (didodecanoyl, n-C12:0) + phosphate in the cytosol. phosphatidylglycerol phosphate phosphatase (n-C14:0) (EC 3.1.3.27), encoded by HMPREF3200_RS04845. MetaNetX MNXR69680.
- 1-acyl-sn-glycerol 3-phosphate(2-) + H2O -> laurate + Glycerol 3-phosphate + H+ in the cytosol. Lysophospholipase L1 (2-acylglycerophosphotidate, n-C12:0) (EC 3.1.1.5), encoded by HMPREF3200_RS00105. MetaNetX MNXR3269.
- Glycerol 3-phosphate + Myristoyl-ACP (n-C14:0ACP) -> 1-tetradecanoyl-sn-glycerol 3-phosphate + acyl carrier protein in the cytosol. glycerol-3-phosphate acyltransferase (C14:0) (EC 2.3.1.15), encoded by HMPREF3200_RS06455 and HMPREF3200_RS04975. MetaNetX MNXR69065.
- 1-tetradecanoyl-sn-glycerol 3-phosphate + Tetradecanoyl-CoA (n-C14:0CoA) -> CoA + 1,2-ditetradecanoyl-sn-glycerol 3-phosphate in the cytosol. myristoyl-1-acylglycerol-3-phosphate O-acyltransferase (EC 2.3.1.51), encoded by HMPREF3200_RS05775. MetaNetX MNXR94333.
- CTP + H+ + 1,2-ditetradecanoyl-sn-glycerol 3-phosphate -> CDP-1,2-ditetradecanoylglycerol + Diphosphate in the cytosol. CDP-diacylglycerol synthetase (n-C14:0) (EC 2.7.7.41), encoded by HMPREF3200_RS08880. MetaNetX MNXR82152.
- CDP-1,2-ditetradecanoylglycerol + Glycerol 3-phosphate -> CMP + H+ + Phosphatidylglycerophosphate (ditetradecanoyl, n-C14:0) in the cytosol. Phosphatidylglycerol synthase (n-C14:0) (EC 2.7.8.5), encoded by HMPREF3200_RS08775. MetaNetX MNXR69693.
- H2O + Phosphatidylglycerophosphate (ditetradecanoyl, n-C14:0) -> Phosphatidylglycerol (ditetradecanoyl, n-C14:0) + phosphate in the cytosol. phosphatidylglycerol phosphate phosphatase (n-C14:0) (EC 3.1.3.27), encoded by HMPREF3200_RS04845. MetaNetX MNXR94243.
- 1-tetradecanoyl-sn-glycerol 3-phosphate + Myristoyl-ACP (n-C14:0ACP) -> acyl carrier protein + 1,2-ditetradecanoyl-sn-glycerol 3-phosphate in the cytosol. 1-tetradecanoyl-sn-glycerol 3-phosphate O-acyltransferase (n-C14:0) (EC 2.3.1.51), encoded by HMPREF3200_RS05775. MetaNetX MNXR81582.
- 1-tetradecanoyl-sn-glycerol 3-phosphate + H2O -> Glycerol 3-phosphate + H+ + tetradecanoate (n-C14:0) in the cytosol. Lysophospholipase L1 (2-acylglycerophosphotidate, n-C14:0) (EC 3.1.1.5), encoded by HMPREF3200_RS00105. MetaNetX MNXR3270.
- Glycerol 3-phosphate + cis-tetradec-7-enoyl-[acyl-carrier protein] (n-C14:1) -> 1-tetradec-7-enoyl-sn-glycerol 3-phosphate + acyl carrier protein in the cytosol. glycerol-3-phosphate acyltransferase (C14:1) (EC 2.3.1.15), encoded by HMPREF3200_RS06455 and HMPREF3200_RS04975. MetaNetX MNXR69066.
- 1-tetradec-7-enoyl-sn-glycerol 3-phosphate + cis-tetradec-7-enoyl-[acyl-carrier protein] (n-C14:1) -> acyl carrier protein + 1,2-ditetradec-7-enoyl-sn-glycerol 3-phosphate in the cytosol. 1-tetradec-7-enoyl-sn-glycerol 3-phosphate O-acyltransferase (n-C14:1) (EC 2.3.1.51), encoded by HMPREF3200_RS05775. MetaNetX MNXR68313.
- CTP + H+ + 1,2-ditetradec-7-enoyl-sn-glycerol 3-phosphate -> CDP-1,2-ditetradec-7-enoylglycerol + Diphosphate in the cytosol. CDP-diacylglycerol synthetase (n-C14:1) (EC 2.7.7.41), encoded by HMPREF3200_RS08880. MetaNetX MNXR68649.
- CDP-1,2-ditetradec-7-enoylglycerol + Glycerol 3-phosphate -> CMP + H+ + Phosphatidylglycerophosphate (ditetradec-7-enoyl, n-C14:1) in the cytosol. Phosphatidylglycerol synthase (n-C14:1) (EC 2.7.8.5), encoded by HMPREF3200_RS08775. MetaNetX MNXR69694.
- H2O + Phosphatidylglycerophosphate (ditetradec-7-enoyl, n-C14:1) -> Phosphatidylglycerol (ditetradec-7-enoyl, n-C14:1) + phosphate in the cytosol. phosphatidylglycerol phosphate phosphatase (n-C14:1) (EC 3.1.3.27), encoded by HMPREF3200_RS04845. MetaNetX MNXR94244.
- 1-tetradec-7-enoyl-sn-glycerol 3-phosphate + H2O -> Glycerol 3-phosphate + H+ + tetradecenoate (n-C14:1) in the cytosol. Lysophospholipase L1 (2-acylglycerophosphotidate, n-C14:1) (EC 3.1.1.5), encoded by HMPREF3200_RS00105. MetaNetX MNXR69333.
- Glycerol 3-phosphate + Palmitoyl-ACP (n-C16:0ACP) -> 1-hexadecanoyl-sn-glycerol 3-phosphate + acyl carrier protein in the cytosol. glycerol-3-phosphate acyltransferase (C16:0) (EC 2.3.1.15), encoded by HMPREF3200_RS04975 and HMPREF3200_RS06455. MetaNetX MNXR69067.
- 1-hexadecanoyl-sn-glycerol 3-phosphate + Palmitoyl-CoA (n-C16:0CoA) -> CoA + 1,2-dihexadecanoyl-sn-glycerol 3-phosphate in the cytosol. palmitoyl-1-acylglycerol-3-phosphate O-acyltransferase (EC 2.3.1.51), encoded by HMPREF3200_RS05775. MetaNetX MNXR94332.
- CTP + H+ + 1,2-dihexadecanoyl-sn-glycerol 3-phosphate -> CDP-1,2-dihexadecanoylglycerol + Diphosphate in the cytosol. CDP-diacylglycerol synthetase (n-C16:0) (EC 2.7.7.41), encoded by HMPREF3200_RS08880. MetaNetX MNXR82153.
- CDP-1,2-dihexadecanoylglycerol + Glycerol 3-phosphate -> CMP + H+ + Phosphatidylglycerophosphate (dihexadecanoyl, n-C16:0) in the cytosol. Phosphatidylglycerol synthase (n-C16:0) (EC 2.7.8.5), encoded by HMPREF3200_RS08775. MetaNetX MNXR69695.
- H2O + Phosphatidylglycerophosphate (dihexadecanoyl, n-C16:0) -> Phosphatidylglycerol (dihexadecanoyl, n-C16:0) + phosphate in the cytosol. phosphatidylglycerol phosphate phosphatase (n-C16:0) (EC 3.1.3.27), encoded by HMPREF3200_RS04845. MetaNetX MNXR69683.
- 1-hexadecanoyl-sn-glycerol 3-phosphate + Palmitoyl-ACP (n-C16:0ACP) -> acyl carrier protein + 1,2-dihexadecanoyl-sn-glycerol 3-phosphate in the cytosol. 1-hexadecanoyl-sn-glycerol 3-phosphate O-acyltransferase (n-C16:0) (EC 2.3.1.51), encoded by HMPREF3200_RS05775. MetaNetX MNXR81583.
- 1-hexadecanoyl-sn-glycerol 3-phosphate + H2O -> Glycerol 3-phosphate + H+ + Hexadecanoate (n-C16:0) in the cytosol. Lysophospholipase L1 (2-acylglycerophosphotidate, n-C16:0) (EC 3.1.1.5), encoded by HMPREF3200_RS00105. MetaNetX MNXR69334.
- Glycerol 3-phosphate + cis-hexadec-9-enoyl-[acyl-carrier protein] (n-C16:1) -> 1-hexadec-9-enoyl-sn-glycerol 3-phosphate + acyl carrier protein in the cytosol. glycerol-3-phosphate acyltransferase (C16:1) (EC 2.3.1.15), encoded by HMPREF3200_RS04975 and HMPREF3200_RS06455. MetaNetX MNXR82925.
- 1-hexadec-9-enoyl-sn-glycerol 3-phosphate + cis-hexadec-9-enoyl-[acyl-carrier protein] (n-C16:1) -> acyl carrier protein + 1,2-dihexadec-9-enoyl-sn-glycerol 3-phosphate in the cytosol. 1-hexadec-7-enoyl-sn-glycerol 3-phosphate O-acyltransferase (n-C16:1) (EC 2.3.1.51), encoded by HMPREF3200_RS05775. MetaNetX MNXR81585.
- CTP + H+ + 1,2-dihexadec-9-enoyl-sn-glycerol 3-phosphate -> CDP-1,2-dihexadec-9-enoylglycerol + Diphosphate in the cytosol. CDP-diacylglycerol synthetase (n-C16:1) (EC 2.7.7.41), encoded by HMPREF3200_RS08880. MetaNetX MNXR68652.
- CDP-1,2-dihexadec-9-enoylglycerol + Glycerol 3-phosphate -> CMP + H+ + Phosphatidylglycerophosphate (dihexadec-9-enoyl, n-C16:1) in the cytosol. Phosphatidylglycerol synthase (n-C16:1) (EC 2.7.8.5), encoded by HMPREF3200_RS08775. MetaNetX MNXR69697.
- H2O + Phosphatidylglycerophosphate (dihexadec-9-enoyl, n-C16:1) -> Phosphatidylglycerol (dihexadec-9-enoyl, n-C16:1) + phosphate in the cytosol. phosphatidylglycerol phosphate phosphatase (n-C16:1) (EC 3.1.3.27), encoded by HMPREF3200_RS04845. MetaNetX MNXR69685.
- 1-hexadec-9-enoyl-sn-glycerol 3-phosphate + H2O -> Glycerol 3-phosphate + H+ + Hexadecenoate (n-C16:1) in the cytosol. Lysophospholipase L1 (2-acylglycerophosphotidate, n-C16:1) (EC 3.1.1.5), encoded by HMPREF3200_RS00105. MetaNetX MNXR80380.
- Glycerol 3-phosphate + Octadecanoyl-ACP (n-C18:0ACP) -> 1-octadecanoyl-sn-glycerol 3-phosphate + acyl carrier protein in the cytosol. glycerol-3-phosphate acyltransferase (C18:0) (EC 2.3.1.15), encoded by HMPREF3200_RS04975 and HMPREF3200_RS06455. MetaNetX MNXR82926.
- 1-octadecanoyl-sn-glycerol 3-phosphate + Stearoyl-CoA (n-C18:0CoA) -> CoA + 1,2-dioctadecanoyl-sn-glycerol 3-phosphate in the cytosol. stearoyl-1-acylglycerol-3-phosphate O-acyltransferase (EC 2.3.1.51), encoded by HMPREF3200_RS05775. MetaNetX MNXR94334.
- CTP + H+ + 1,2-dioctadecanoyl-sn-glycerol 3-phosphate -> CDP-1,2-dioctadecanoylglycerol + Diphosphate in the cytosol. CDP-diacylglycerol synthetase (n-C18:0) (EC 2.7.7.41), encoded by HMPREF3200_RS08880. MetaNetX MNXR82154.
- CDP-1,2-dioctadecanoylglycerol + Glycerol 3-phosphate -> CMP + H+ + Phosphatidylglycerophosphate (dioctadecanoyl, n-C18:0) in the cytosol. Phosphatidylglycerol synthase (n-C18:0) (EC 2.7.8.5), encoded by HMPREF3200_RS08775. MetaNetX MNXR69698.
- H2O + Phosphatidylglycerophosphate (dioctadecanoyl, n-C18:0) -> Phosphatidylglycerol (dioctadecanoyl, n-C18:0) + phosphate in the cytosol. phosphatidylglycerol phosphate phosphatase (n-C18:0) (EC 3.1.3.27), encoded by HMPREF3200_RS04845. MetaNetX MNXR69686.
- CDP-1,2-dioctadecanoylglycerol + L-serine -> CMP + H+ + phosphatidylserine (dioctadecanoyl, n-C18:0) in the cytosol. Phosphatidylserine syntase (n-C18:0) (EC 2.7.8.8), no gene assigned. MetaNetX MNXR69817.
- H+ + phosphatidylserine (dioctadecanoyl, n-C18:0) -> CO2 + phosphatidylethanolamine (dioctadecanoyl, n-C18:0) in the cytosol. Phosphatidylserine decarboxylase (n-C18:0) (EC 4.1.1.65), no gene assigned. MetaNetX MNXR69806.
- 1-octadecanoyl-sn-glycerol 3-phosphate + Octadecanoyl-ACP (n-C18:0ACP) -> acyl carrier protein + 1,2-dioctadecanoyl-sn-glycerol 3-phosphate in the cytosol. 1-octadecanoyl-sn-glycerol 3-phosphate O-acyltransferase (n-C18:0) (EC 2.3.1.51), encoded by HMPREF3200_RS05775. MetaNetX MNXR81586.
- 1-octadecanoyl-sn-glycerol 3-phosphate + H2O -> Glycerol 3-phosphate + H+ + octadecanoate (n-C18:0) in the cytosol. Lysophospholipase L1 (2-acylglycerophosphotidate, n-C18:0) (EC 3.1.1.5), encoded by HMPREF3200_RS00105. MetaNetX MNXR69336.
- Glycerol 3-phosphate + cis-octadec-11-enoyl-[acyl-carrier protein] (n-C18:1) -> 1-octadec-11-enoyl-sn-glycerol 3-phosphate + acyl carrier protein in the cytosol. glycerol-3-phosphate acyltransferase (C18:1) (EC 2.3.1.15), encoded by HMPREF3200_RS04975 and HMPREF3200_RS06455. MetaNetX MNXR82928.
- 1-octadec-11-enoyl-sn-glycerol 3-phosphate + cis-octadec-11-enoyl-[acyl-carrier protein] (n-C18:1) -> acyl carrier protein + 1,2-dioctadec-11-enoyl-sn-glycerol 3-phosphate in the cytosol. 1-octadec-7-enoyl-sn-glycerol 3-phosphate O-acyltransferase (n-C18:1) (EC 2.3.1.51), encoded by HMPREF3200_RS05775. MetaNetX MNXR81588.
- CTP + H+ + 1,2-dioctadec-11-enoyl-sn-glycerol 3-phosphate -> CDP-1,2-dioctadec-11-enoylglycerol + Diphosphate in the cytosol. CDP-diacylglycerol synthetase (n-C18:1) (EC 2.7.7.41), encoded by HMPREF3200_RS08880. MetaNetX MNXR68654.
- CDP-1,2-dioctadec-11-enoylglycerol + Glycerol 3-phosphate -> CMP + H+ + Phosphatidylglycerophosphate (dioctadec-11-enoyl, n-C18:1) in the cytosol. Phosphatidylglycerol synthase (n-C18:1) (EC 2.7.8.5), encoded by HMPREF3200_RS08775. MetaNetX MNXR69699.
- H2O + Phosphatidylglycerophosphate (dioctadec-11-enoyl, n-C18:1) -> Phosphatidylglycerol (dioctadec-11-enoyl, n-C18:1) + phosphate in the cytosol. phosphatidylglycerol phosphate phosphatase (n-C18:1) (EC 3.1.3.27), encoded by HMPREF3200_RS04845. MetaNetX MNXR69687.
- 1-octadec-11-enoyl-sn-glycerol 3-phosphate + H2O -> Glycerol 3-phosphate + H+ + octadecenoate (n-C18:1) in the cytosol. Lysophospholipase L1 (2-acylglycerophosphotidate, n-C18:1) (EC 3.1.1.5), encoded by HMPREF3200_RS00105. MetaNetX MNXR69337.
- fa4coa,Anteiso-C15:0 CoA Anteisopentadecanoyl-CoA + Glycerol 3-phosphate + H+ -> 1-anteisopentadecanoyl-sn-glycerol 3-phosphate (12-methyl-tetradecanoyl, anteiso-C15) + CoA in the cytosol. anteisopentadecanoyl-glycerol-3-phosphate O-acyltransferase (EC 2.3.1.15), encoded by HMPREF3200_RS06455 and HMPREF3200_RS04975. MetaNetX MNXR28666.
- 1-anteisopentadecanoyl-sn-glycerol 3-phosphate (12-methyl-tetradecanoyl, anteiso-C15) + fa4coa,Anteiso-C15:0 CoA Anteisopentadecanoyl-CoA -> CoA + H+ + 1,2-dianteisopentadecanoyl-sn-glycerol 3-phosphate (12-methyl-tetradecanoyl, anteiso-C15) in the cytosol. anteisopentadecanoyl-1-acylglycerol-3-phosphate O-acyltransferase (EC 2.3.1.51), encoded by HMPREF3200_RS05775. MetaNetX MNXR28675.
- CTP + H+ + 1,2-dianteisopentadecanoyl-sn-glycerol 3-phosphate (12-methyl-tetradecanoyl, anteiso-C15) -> CDP-1,2-dianteisopentadecanoylglycerol (12-methyl-tetradecanoyl, anteiso-C15) + Diphosphate in the cytosol. anteisopentadecanoyl-phosphatidate cytidylyltransferase (EC 2.7.7.41), encoded by HMPREF3200_RS08880. MetaNetX MNXR80505.
- CDP-1,2-dianteisopentadecanoylglycerol (12-methyl-tetradecanoyl, anteiso-C15) + Glycerol 3-phosphate -> CMP + H+ + Phosphatidylglycerophosphate (12-methyl-tetradecanoyl, anteiso-C15) in the cytosol. anteisopentadecanoyl-CDPdiacylglycerolsn-glycerol-3-phosphate 3-phosphatidyltransferase (EC 2.7.8.5), encoded by HMPREF3200_RS08775. MetaNetX MNXR28720.
- H2O + Phosphatidylglycerophosphate (12-methyl-tetradecanoyl, anteiso-C15) -> Phosphatidylglycerol (12-methyl-tetradecanoyl, anteiso-C15) + phosphate in the cytosol. anteisopentadecanoyl-Phosphatidylglycerophosphate phosphohydrolase (EC 3.1.3.27), encoded by HMPREF3200_RS04845. MetaNetX MNXR28726.
- fa12coa,Anteiso-C17:0 CoA Anteisoheptadecanoyl-CoA + Glycerol 3-phosphate -> 1-anteisoheptadecanoyl-sn-glycerol 3-phosphate (14-methyl-hexadecanoyl, anteiso-C17) + CoA in the cytosol. anteisoheptadecanoyl-glycerol-3-phosphate O-acyltransferase (EC 2.3.1.15), encoded by HMPREF3200_RS06455 and HMPREF3200_RS04975. MetaNetX MNXR28663.
- 1-anteisoheptadecanoyl-sn-glycerol 3-phosphate (14-methyl-hexadecanoyl, anteiso-C17) + fa12coa,Anteiso-C17:0 CoA Anteisoheptadecanoyl-CoA -> CoA + 1,2-dianteisoheptadecanoyl-sn-glycerol 3-phosphate (14-methyl-hexadecanoyl, anteiso-C17) in the cytosol. anteisoheptadecanoyl-1-acylglycerol-3-phosphate O-acyltransferase (EC 2.3.1.51), encoded by HMPREF3200_RS05775. MetaNetX MNXR28671.
- CTP + H+ + 1,2-dianteisoheptadecanoyl-sn-glycerol 3-phosphate (14-methyl-hexadecanoyl, anteiso-C17) -> CDP-1,2-dianteisoheptadecanoylglycerol (14-methyl-hexadecanoyl, anteiso-C17) + Diphosphate in the cytosol. anteisoheptadecanoyl-phosphatidate cytidylyltransferase (EC 2.7.7.41), encoded by HMPREF3200_RS08880. MetaNetX MNXR80502.
- CDP-1,2-dianteisoheptadecanoylglycerol (14-methyl-hexadecanoyl, anteiso-C17) + Glycerol 3-phosphate -> CMP + H+ + Phosphatidylglycerophosphate (14-methyl-hexadecanoyl, anteiso-C17) in the cytosol. anteisoheptadecanoyl-CDPdiacylglycerolsn-glycerol-3-phosphate 3-phosphatidyltransferase (EC 2.7.8.5), encoded by HMPREF3200_RS08775. MetaNetX MNXR28717.
- H2O + Phosphatidylglycerophosphate (14-methyl-hexadecanoyl, anteiso-C17) -> Phosphatidylglycerol (14-methyl-hexadecanoyl, anteiso-C17) + phosphate in the cytosol. anteisoheptadecanoyl-Phosphatidylglycerophosphate phosphohydrolase (EC 3.1.3.27), encoded by HMPREF3200_RS04845. MetaNetX MNXR28723.
- CDP-1,2-dianteisoheptadecanoylglycerol (14-methyl-hexadecanoyl, anteiso-C17) + L-serine -> CMP + H+ + Phosphatidylserine (14-methyl-hexadecanoyl, anteiso-C17) in the cytosol. anteisoheptadecanoyl-CDPdiacylglycerol-serine O-phosphatidyltransferase (EC 2.7.8.8), no gene assigned. MetaNetX MNXR28684.
- H+ + Phosphatidylserine (14-methyl-hexadecanoyl, anteiso-C17) -> CO2 + Phosphatidylethanolamine (14-methyl-hexadecanoyl, anteiso-C17) in the cytosol. anteisoheptadecanoyl-phosphatidylserine decarboxylase (EC 4.1.1.65), no gene assigned. MetaNetX MNXR28690.
- Glycerol 3-phosphate + H+ + fa1coa,Iso-C14:0 CoA Isotetradecanoyl-CoA -> 1-isotetradecanoyl-sn-glycerol 3-phosphate (12-methyl-tridecanoyl, iso-C14) + CoA in the cytosol. isotetradecanoyl-glycerol-3-phosphate O-acyltransferase (EC 2.3.1.15), encoded by HMPREF3200_RS04975 and HMPREF3200_RS06455. MetaNetX MNXR28664.
- 1-isotetradecanoyl-sn-glycerol 3-phosphate (12-methyl-tridecanoyl, iso-C14) + fa1coa,Iso-C14:0 CoA Isotetradecanoyl-CoA -> CoA + H+ + 1,2-diisotetradecanoyl-sn-glycerol 3-phosphate (12-methyl-tridecanoyl, iso-C14) in the cytosol. isotetradecanoyl-1-acylglycerol-3-phosphate O-acyltransferase (EC 2.3.1.51), encoded by HMPREF3200_RS05775. MetaNetX MNXR28673.
- CTP + H+ + 1,2-diisotetradecanoyl-sn-glycerol 3-phosphate (12-methyl-tridecanoyl, iso-C14) -> CDP-1,2-diisotetradecanoylglycerol (12-methyl-tridecanoyl, iso-C14) + Diphosphate in the cytosol. isotetradecanoyl-phosphatidate cytidylyltransferase (EC 2.7.7.41), encoded by HMPREF3200_RS08880. MetaNetX MNXR80503.
- CDP-1,2-diisotetradecanoylglycerol (12-methyl-tridecanoyl, iso-C14) + Glycerol 3-phosphate -> CMP + H+ + Phosphatidylglycerophosphate (12-methyltridecanoyl, iso-C14) in the cytosol. isotetradecanoyl-CDPdiacylglycerolsn-glycerol-3-phosphate 3-phosphatidyltransferase (EC 2.7.8.5), encoded by HMPREF3200_RS08775. MetaNetX MNXR28718.
- H2O + Phosphatidylglycerophosphate (12-methyltridecanoyl, iso-C14) -> Phosphatidylglycerol (12-methyltridecanoyl, iso-C14) + phosphate in the cytosol. isotetradecanoyl-Phosphatidylglycerophosphate phosphohydrolase (EC 3.1.3.27), encoded by HMPREF3200_RS04845. MetaNetX MNXR28724.
- Glycerol 3-phosphate + H+ + fa3coa,Iso-C15:0 CoA Isopentadecanoyl-CoA -> 1-isopentadecanoyl-sn-glycerol 3-phosphate (13-methyl-tetradecanoyl, iso-C15) + CoA in the cytosol. isopentadecanoyl-glycerol-3-phosphate O-acyltransferase (EC 2.3.1.15), encoded by HMPREF3200_RS06455 and HMPREF3200_RS04975. MetaNetX MNXR28665.
- 1-isopentadecanoyl-sn-glycerol 3-phosphate (13-methyl-tetradecanoyl, iso-C15) + fa3coa,Iso-C15:0 CoA Isopentadecanoyl-CoA -> CoA + H+ + 1,2-diisopentadecanoyl-sn-glycerol 3-phosphate (13-methyl-tetradecanoyl, iso-C15) in the cytosol. isopentadecanoyl-1-acylglycerol-3-phosphate O-acyltransferase (EC 2.3.1.51), encoded by HMPREF3200_RS05775. MetaNetX MNXR28674.
- CTP + H+ + 1,2-diisopentadecanoyl-sn-glycerol 3-phosphate (13-methyl-tetradecanoyl, iso-C15) -> CDP-1,2-diisopentadecanoylglycerol (13-methyl-tetradecanoyl, iso-C15) + Diphosphate in the cytosol. isopentadecanoyl-phosphatidate cytidylyltransferase (EC 2.7.7.41), encoded by HMPREF3200_RS08880. MetaNetX MNXR80504.
- CDP-1,2-diisopentadecanoylglycerol (13-methyl-tetradecanoyl, iso-C15) + Glycerol 3-phosphate -> CMP + H+ + Phosphatidylglycerophosphate (13-methyltetradecanoyl, iso-C15) in the cytosol. isopentadecanoyl-CDPdiacylglycerolsn-glycerol-3-phosphate 3-phosphatidyltransferase (EC 2.7.8.5), encoded by HMPREF3200_RS08775. MetaNetX MNXR28719.
- H2O + Phosphatidylglycerophosphate (13-methyltetradecanoyl, iso-C15) -> Phosphatidylglycerol (13-methyltetradecanoyl, iso-C15) + phosphate in the cytosol. isopentadecanoyl-Phosphatidylglycerophosphate phosphohydrolase (EC 3.1.3.27), encoded by HMPREF3200_RS04845. MetaNetX MNXR28725.
- Glycerol 3-phosphate + H+ + fa6coa,Iso-C16:0 CoA Isohexadecanoyl-CoA -> 1-isohexadecanoyl-sn-glycerol 3-phosphate (14-methyl-pentadecanoyl, iso-C16) + CoA in the cytosol. isohexadecanoyl-glycerol-3-phosphate O-acyltransferase (EC 2.3.1.15), encoded by HMPREF3200_RS06455 and HMPREF3200_RS04975. MetaNetX MNXR28667.
- 1-isohexadecanoyl-sn-glycerol 3-phosphate (14-methyl-pentadecanoyl, iso-C16) + fa6coa,Iso-C16:0 CoA Isohexadecanoyl-CoA -> CoA + H+ + 1,2-diisohexadecanoyl-sn-glycerol 3-phosphate (14-methyl-pentadecanoyl, iso-C16) in the cytosol. isohexadecanoyl-1-acylglycerol-3-phosphate O-acyltransferase (EC 2.3.1.51), encoded by HMPREF3200_RS05775. MetaNetX MNXR28676.
- CTP + H+ + 1,2-diisohexadecanoyl-sn-glycerol 3-phosphate (14-methyl-pentadecanoyl, iso-C16) -> CDP-1,2-diisohexadecanoylglycerol (14-methyl-pentadecanoyl, iso-C16) + Diphosphate in the cytosol. isohexadecanoyl-phosphatidate cytidylyltransferase (EC 2.7.7.41), encoded by HMPREF3200_RS08880. MetaNetX MNXR80506.
- CDP-1,2-diisohexadecanoylglycerol (14-methyl-pentadecanoyl, iso-C16) + Glycerol 3-phosphate -> CMP + H+ + Phosphatidylglycerophosphate (14-methylpentadecanoyl, iso-C16) in the cytosol. isohexadecanoyl-CDPdiacylglycerolsn-glycerol-3-phosphate 3-phosphatidyltransferase (EC 2.7.8.5), encoded by HMPREF3200_RS08775. MetaNetX MNXR28721.
- H2O + Phosphatidylglycerophosphate (14-methylpentadecanoyl, iso-C16) -> Phosphatidylglycerol (14-methylpentadecanoyl, iso-C16) + phosphate in the cytosol. isohexadecanoyl-Phosphatidylglycerophosphate phosphohydrolase (EC 3.1.3.27), encoded by HMPREF3200_RS04845. MetaNetX MNXR28727.
- Glycerol 3-phosphate + fa11coa, Iso-C17:0 CoA Isoheptadecanoyl-CoA -> 1-isoheptadecanoyl-sn-glycerol 3-phosphate (15-methyl-hexadecanoyl, iso-C17) + CoA in the cytosol. isoheptadecanoyl-glycerol-3-phosphate O-acyltransferase (EC 2.3.1.15), encoded by HMPREF3200_RS06455 and HMPREF3200_RS04975. MetaNetX MNXR28662.
- CTP + Glycerol 3-phosphate + H+ -> CDPglycerol + Diphosphate in the cytosol. glycerol-3-phosphate cytidylyltransferase (EC 2.7.7.39), no gene assigned. MetaNetX MNXR99874.
- Glycerol 3-phosphate + NAD+ <-> Dihydroxyacetone phosphate + H+ + NADH in the cytosol. Glycerol-3-Phosphate Dehydrogenase (NAD) (EC 1.1.1.94), encoded by HMPREF3200_RS06450. MetaNetX MNXR2438.
- Glycerol 3-phosphate + NADP+ -> Dihydroxyacetone phosphate + H+ + NADPH in the cytosol. glycerol-3-phosphate dehydrogenase (NADP) (EC 1.1.1.94), encoded by HMPREF3200_RS06450. Rhea 11099; KEGG R00844; MetaNetX MNXR99877.
- CDP-1,2-diisoheptadecanoylglycerol (15-methyl-hexadecanoyl, iso-C17) + L-serine -> CMP + H+ + Phosphatidylserine (15-methyl-hexadecanoyl, iso-C17) in the cytosol. isoheptadecanoyl-CDPdiacylglycerol-serine O-phosphatidyltransferase (EC 2.7.8.8), no gene assigned. MetaNetX MNXR28683.
- H+ + Phosphatidylserine (15-methyl-hexadecanoyl, iso-C17) -> CO2 + Phosphatidylethanolamine (15-methyl-hexadecanoyl, iso-C17) in the cytosol. isoheptadecanoyl-phosphatidylserine decarboxylase (EC 4.1.1.65), no gene assigned. MetaNetX MNXR28689.
- sn-Glycero-3-phosphocholine + H2O -> Choline + Glycerol 3-phosphate + H+ in the cytosol. Glycerophosphodiester Phosphodiesterase (Glycerophosphocholine) (EC 3.1.4.2, 3.1.4.46), encoded by HMPREF3200_RS09430. Rhea 16064; KEGG R01030; MetaNetX MNXR100410.
- 1-Acyl-sn-glycero-3-phosphoethanolamine (n-C12:0) + H2O -> laurate + sn-Glycero-3-phosphoethanolamine + H+ in the cytosol. Lysophospholipase L1 (2-acylglycerophosphoethanolamine, n-C12:0) (EC 3.1.1.5), encoded by HMPREF3200_RS00105. MetaNetX MNXR94194.
- sn-Glycero-3-phosphoethanolamine + H2O -> Ethanolamine + Glycerol 3-phosphate + H+ in the cytosol. Glycerophosphodiester phosphodiesterase (Glycerophosphoethanolamine) (EC 3.1.4.46), encoded by HMPREF3200_RS09430. MetaNetX MNXR2803.
- 1-Acyl-sn-glycero-3-phosphoethanolamine (n-C14:0) + H2O -> sn-Glycero-3-phosphoethanolamine + H+ + tetradecanoate (n-C14:0) in the cytosol. Lysophospholipase L1 (2-acylglycerophosphoethanolamine, n-C14:0) (EC 3.1.1.5), encoded by HMPREF3200_RS00105. MetaNetX MNXR3277.
- 1-Acyl-sn-glycero-3-phosphoethanolamine (n-C14:1) + H2O -> sn-Glycero-3-phosphoethanolamine + H+ + tetradecenoate (n-C14:1) in the cytosol. Lysophospholipase L1 (2-acylglycerophosphoethanolamine, n-C14:1) (EC 3.1.1.5), encoded by HMPREF3200_RS00105. MetaNetX MNXR94195.
- 1-Acyl-sn-glycero-3-phosphoethanolamine (n-C16:0) + H2O -> sn-Glycero-3-phosphoethanolamine + H+ + Hexadecanoate (n-C16:0) in the cytosol. Lysophospholipase L1 (2-acylglycerophosphoethanolamine, n-C16:0) (EC 3.1.1.5), encoded by HMPREF3200_RS00105. MetaNetX MNXR3279.
- 1-Acyl-sn-glycero-3-phosphoethanolamine (n-C16:1) + H2O -> sn-Glycero-3-phosphoethanolamine + H+ + Hexadecenoate (n-C16:1) in the cytosol. Lysophospholipase L1 (2-acylglycerophosphoethanolamine, n-C16:1) (EC 3.1.1.5), encoded by HMPREF3200_RS00105. MetaNetX MNXR94196.
- 1-Acyl-sn-glycero-3-phosphoethanolamine (n-C18:0) + H2O -> sn-Glycero-3-phosphoethanolamine + H+ + octadecanoate (n-C18:0) in the cytosol. Lysophospholipase L1 (2-acylglycerophosphoethanolamine, n-C18:0) (EC 3.1.1.5), encoded by HMPREF3200_RS00105. MetaNetX MNXR80382.
- 1-Acyl-sn-glycero-3-phosphoethanolamine (n-C18:1) + H2O -> sn-Glycero-3-phosphoethanolamine + H+ + octadecenoate (n-C18:1) in the cytosol. Lysophospholipase L1 (2-acylglycerophosphoethanolamine, n-C18:1) (EC 3.1.1.5), encoded by HMPREF3200_RS00105. MetaNetX MNXR80383.
- 1-Acyl-sn-glycero-3-phosphoglycerol (n-C12:0) + H2O -> laurate + Glycerophosphoglycerol + H+ in the cytosol. Lysophospholipase L1 (2-acylglycerophosphoglycerol, n-C12:0) (EC 3.1.1.5), encoded by HMPREF3200_RS00105. MetaNetX MNXR94197.
- Glycerophosphoglycerol + H2O -> Glycerol 3-phosphate + Glycerol + H+ in the cytosol. Glycerophosphodiester phosphodiesterase (Glycerophosphoglycerol) (EC 3.1.4.46), encoded by HMPREF3200_RS09430. MetaNetX MNXR69183.
- 1-Acyl-sn-glycero-3-phosphoglycerol (n-C14:0) + H2O -> Glycerophosphoglycerol + H+ + tetradecanoate (n-C14:0) in the cytosol. Lysophospholipase L1 (2-acylglycerophosphoglycerol, n-C14:0) (EC 3.1.1.5), encoded by HMPREF3200_RS00105. MetaNetX MNXR94198.
- 1-Acyl-sn-glycero-3-phosphoglycerol (n-C14:1) + H2O -> Glycerophosphoglycerol + H+ + tetradecenoate (n-C14:1) in the cytosol. Lysophospholipase L1 (2-acylglycerophosphoglycerol, n-C14:1) (EC 3.1.1.5), encoded by HMPREF3200_RS00105. MetaNetX MNXR94199.
- 1-Acyl-sn-glycero-3-phosphoglycerol (n-C16:0) + H2O -> Glycerophosphoglycerol + H+ + Hexadecanoate (n-C16:0) in the cytosol. Lysophospholipase L1 (2-acylglycerophosphoglycerol, n-C16:0) (EC 3.1.1.5), encoded by HMPREF3200_RS00105. MetaNetX MNXR94200.
- 1-Acyl-sn-glycero-3-phosphoglycerol (n-C16:1) + H2O -> Glycerophosphoglycerol + H+ + Hexadecenoate (n-C16:1) in the cytosol. Lysophospholipase L1 (2-acylglycerophosphoglycerol, n-C16:1) (EC 3.1.1.5), encoded by HMPREF3200_RS00105. MetaNetX MNXR94201.
- 1-Acyl-sn-glycero-3-phosphoglycerol (n-C18:0) + H2O -> Glycerophosphoglycerol + H+ + octadecanoate (n-C18:0) in the cytosol. Lysophospholipase L1 (2-acylglycerophosphoglycerol, n-C18:0) (EC 3.1.1.5), encoded by HMPREF3200_RS00105. MetaNetX MNXR94202.
- 1-Acyl-sn-glycero-3-phosphoglycerol (n-C18:1) + H2O -> Glycerophosphoglycerol + H+ + octadecenoate (n-C18:1) in the cytosol. Lysophospholipase L1 (2-acylglycerophosphoglycerol, n-C18:1) (EC 3.1.1.5), encoded by HMPREF3200_RS00105. MetaNetX MNXR69346.
- 2-dodecanoyl-sn-glycerol 3-phosphate + H2O -> laurate + Glycerol 3-phosphate + 2 H+ in the cytosol. Lysophospholipase L2 (2-acylglycerophosphotidate, n-C12:0) (EC 3.1.1.5), encoded by HMPREF3200_RS00105. MetaNetX MNXR69347.
- 2-tetradecanoyl-sn-glycerol 3-phosphate + H2O -> Glycerol 3-phosphate + 2 H+ + tetradecanoate (n-C14:0) in the cytosol. Lysophospholipase L2 (2-acylglycerophosphotidate, n-C14:0) (EC 3.1.1.5), encoded by HMPREF3200_RS00105. MetaNetX MNXR69348.
- 2-tetradec-7-enoyl-sn-glycerol 3-phosphate + H2O -> Glycerol 3-phosphate + 2 H+ + tetradecenoate (n-C14:1) in the cytosol. Lysophospholipase L2 (2-acylglycerophosphotidate, n-C14:1) (EC 3.1.1.5), encoded by HMPREF3200_RS00105. MetaNetX MNXR69349.
- 2-hexadecanoyl-sn-glycerol 3-phosphate + H2O -> Glycerol 3-phosphate + 2 H+ + Hexadecanoate (n-C16:0) in the cytosol. Lysophospholipase L2 (2-acylglycerophosphotidate, n-C16:0) (EC 3.1.1.5), encoded by HMPREF3200_RS00105. MetaNetX MNXR83224.
- 2-hexadec-9-enoyl-sn-glycerol 3-phosphate + H2O -> Glycerol 3-phosphate + 2 H+ + Hexadecenoate (n-C16:1) in the cytosol. Lysophospholipase L2 (2-acylglycerophosphotidate, n-C16:1) (EC 3.1.1.5), encoded by HMPREF3200_RS00105. MetaNetX MNXR80385.
- 2-octadecanoyl-sn-glycerol 3-phosphate + H2O -> Glycerol 3-phosphate + 2 H+ + octadecanoate (n-C18:0) in the cytosol. Lysophospholipase L2 (2-acylglycerophosphotidate, n-C18:0) (EC 3.1.1.5), encoded by HMPREF3200_RS00105. MetaNetX MNXR83225.
- 2-octadec-11-enoyl-sn-glycerol 3-phosphate + H2O -> Glycerol 3-phosphate + 2 H+ + octadecenoate (n-C18:1) in the cytosol. Lysophospholipase L2 (2-acylglycerophosphotidate, n-C18:1) (EC 3.1.1.5), encoded by HMPREF3200_RS00105. MetaNetX MNXR69352.
- 2-Acyl-sn-glycero-3-phosphoethanolamine (n-C12:0) + H2O -> laurate + sn-Glycero-3-phosphoethanolamine + H+ in the cytosol. Lysophospholipase L2 (2-acylglycerophosphoethanolamine, n-C12:0) (EC 3.1.1.5), encoded by HMPREF3200_RS00105. MetaNetX MNXR94217.
- 2-Acyl-sn-glycero-3-phosphoethanolamine (n-C14:0) + H2O -> sn-Glycero-3-phosphoethanolamine + H+ + tetradecanoate (n-C14:0) in the cytosol. Lysophospholipase L2 (2-acylglycerophosphoethanolamine, n-C14:0) (EC 3.1.1.5), encoded by HMPREF3200_RS00105. MetaNetX MNXR3312.
- 2-Acyl-sn-glycero-3-phosphoethanolamine (n-C14:1) + H2O -> sn-Glycero-3-phosphoethanolamine + H+ + tetradecenoate (n-C14:1) in the cytosol. Lysophospholipase L2 (2-acylglycerophosphoethanolamine, n-C14:1) (EC 3.1.1.5), encoded by HMPREF3200_RS00105. MetaNetX MNXR94218.
- 2-Acyl-sn-glycero-3-phosphoethanolamine (n-C16:0) + H2O -> sn-Glycero-3-phosphoethanolamine + H+ + Hexadecanoate (n-C16:0) in the cytosol. Lysophospholipase L2 (2-acylglycerophosphoethanolamine, n-C16:0) (EC 3.1.1.5), encoded by HMPREF3200_RS00105. MetaNetX MNXR69370.
- 2-Acyl-sn-glycero-3-phosphoethanolamine (n-C16:1) + H2O -> sn-Glycero-3-phosphoethanolamine + H+ + Hexadecenoate (n-C16:1) in the cytosol. Lysophospholipase L2 (2-acylglycerophosphoethanolamine, n-C16:1) (EC 3.1.1.5), encoded by HMPREF3200_RS00105. MetaNetX MNXR94219.
- 2-Acyl-sn-glycero-3-phosphoethanolamine (n-C18:0) + H2O -> sn-Glycero-3-phosphoethanolamine + H+ + octadecanoate (n-C18:0) in the cytosol. Lysophospholipase L2 (2-acylglycerophosphoethanolamine, n-C18:0) (EC 3.1.1.5), encoded by HMPREF3200_RS00105. MetaNetX MNXR69371.
- 2-Acyl-sn-glycero-3-phosphoethanolamine (n-C18:1) + H2O -> sn-Glycero-3-phosphoethanolamine + H+ + octadecenoate (n-C18:1) in the cytosol. Lysophospholipase L2 (2-acylglycerophosphoethanolamine, n-C18:1) (EC 3.1.1.5), encoded by HMPREF3200_RS00105. MetaNetX MNXR94220.
- 2-Acyl-sn-glycero-3-phosphoglycerol (n-C12:0) + H2O -> laurate + Glycerophosphoglycerol + H+ in the cytosol. Lysophospholipase L2 (2-acylglycerophosphoglycerol, n-C12:0) (EC 3.1.1.5), encoded by HMPREF3200_RS00105. MetaNetX MNXR94221.
- 2-Acyl-sn-glycero-3-phosphoglycerol (n-C14:0) + H2O -> Glycerophosphoglycerol + H+ + tetradecanoate (n-C14:0) in the cytosol. Lysophospholipase L2 (2-acylglycerophosphoglycerol, n-C14:0) (EC 3.1.1.5), encoded by HMPREF3200_RS00105. MetaNetX MNXR94222.
- 2-Acyl-sn-glycero-3-phosphoglycerol (n-C14:1) + H2O -> Glycerophosphoglycerol + H+ + tetradecenoate (n-C14:1) in the cytosol. Lysophospholipase L2 (2-acylglycerophosphoglycerol, n-C14:1) (EC 3.1.1.5), encoded by HMPREF3200_RS00105. MetaNetX MNXR94223.
- 2-Acyl-sn-glycero-3-phosphoglycerol (n-C16:0) + H2O -> Glycerophosphoglycerol + H+ + Hexadecanoate (n-C16:0) in the cytosol. Lysophospholipase L2 (2-acylglycerophosphoglycerol, n-C16:0) (EC 3.1.1.5), encoded by HMPREF3200_RS00105. MetaNetX MNXR94224.
- 2-Acyl-sn-glycero-3-phosphoglycerol (n-C16:1) + H2O -> Glycerophosphoglycerol + H+ + Hexadecenoate (n-C16:1) in the cytosol. Lysophospholipase L2 (2-acylglycerophosphoglycerol, n-C16:1) (EC 3.1.1.5), encoded by HMPREF3200_RS00105. MetaNetX MNXR94225.
- 2-Acyl-sn-glycero-3-phosphoglycerol (n-C18:0) + H2O -> Glycerophosphoglycerol + H+ + octadecanoate (n-C18:0) in the cytosol. Lysophospholipase L2 (2-acylglycerophosphoglycerol, n-C18:0) (EC 3.1.1.5), encoded by HMPREF3200_RS00105. MetaNetX MNXR94226.
- 2-Acyl-sn-glycero-3-phosphoglycerol (n-C18:1) + H2O -> Glycerophosphoglycerol + H+ + octadecenoate (n-C18:1) in the cytosol. Lysophospholipase L2 (2-acylglycerophosphoglycerol, n-C18:1) (EC 3.1.1.5), encoded by HMPREF3200_RS00105. MetaNetX MNXR94227.
- Acetoacetyl-ACP + CO2 + CoA -> Acetyl-CoA + H+ + Malonyl-[acyl-carrier protein] in the cytosol. Malonyl-ACP synthase, no gene assigned. MetaNetX MNXR3153.

Subsystem: Glycerophospholipid metabolism